Reactions with no subsystem in Francisella tularensis subsp. novicida U112 (part 3 of 3)
Subsystem of Francisella_tularensis_subsp._novicida_U112_SEED_model (yw595/SEED), a genome-scale metabolic model of Francisella tularensis subsp. novicida U112. It holds 476 reactions and 188 genes.

- H2O [cytosol] + ATP [cytosol] + Gly-Tyr [extracellular] => ADP [cytosol] + Phosphate [cytosol] + Gly-Tyr [cytosol]. Gly-Try ABC transporters (EC 3.A.1.5.-), encoded by peg.1554 and peg.1555 and peg.1556 and peg.1557 and peg.1558.
- UDP-N-acetylglucosamine <=> UDP-N-acetyl-D-galactosamine in the cytosol. UDP-N-acetyl-D-glucosamine 4-epimerase (EC 5.1.3.7), encoded by (peg.1201) or (peg.1398).
- NAD + (S)-Hydroxyhexanoyl-CoA <=> NADH + H+ + 3-Oxohexanoyl-CoA in the cytosol. (S)-Hydroxyhexanoyl-CoA:NAD+ oxidoreductase (EC 1.1.1.35), encoded by peg.1411.
- H+ [extracellular] + Deoxyadenosine [extracellular] <=> H+ [cytosol] + Deoxyadenosine [cytosol]. DADNt2, encoded by peg.1564.
- NADH [cytosol] + 4.5 H+ [cytosol] + Ubiquinone-8 [cytosol] <=> NAD [cytosol] + 3.5 H+ [extracellular] + Ubiquinol-8 [cytosol]. NADH dehydrogenase (ubiquinone-8 & 3.5 protons) (EC 1.6.5.3), encoded by peg.1636 and peg.1637 and peg.1638 and peg.1639 and peg.1640 and peg.1641 and peg.1642 and peg.1643 and peg.1644 and peg.1645 and peg.1646 and peg.1647 and peg.1648 and peg.1649.
- ATP + CoA + H+ + octadecenoate => PPi + AMP + Octadecenoyl-CoA in the cytosol. fatty-acid--CoA ligase (octadecenoate) (EC 6.2.1.3), encoded by (peg.1255) or (peg.1409).
- H+ [extracellular] + Cytidine [extracellular] <=> H+ [cytosol] + Cytidine [cytosol]. Cytidine ion-coupled transport, encoded by peg.1564.
- ITP + Cytidine <=> CMP + IDP in the cytosol. ITP:cytidine 5'-phosphotransferase (EC 2.7.1.48), encoded by peg.946.
- ATP + CoA + H+ + fa1 => PPi + AMP + fa1coa in the cytosol. FACOAL140(ISO) (EC 6.2.1.3), encoded by (peg.1255) or (peg.1409).
- H+ [extracellular] + Deoxyguanosine [extracellular] <=> H+ [cytosol] + Deoxyguanosine [cytosol]. deoxyguanosine transport in via proton symport, encoded by peg.1564.
- H+ [extracellular] + D-Galactonate [extracellular] <=> H+ [cytosol] + D-Galactonate [cytosol]. D-galactonate transport via proton symport, reversible, encoded by peg.466.
- H2O [cytosol] + ATP [cytosol] + Ala-His [extracellular] => ADP [cytosol] + Phosphate [cytosol] + H+ [cytosol] + Ala-His [cytosol]. Dipeptide transport via ABC system (ala-his) (EC 3.6.3.23, 3.A.1.5.-), encoded by peg.1554 and peg.1555 and peg.1556 and peg.1557 and peg.1558.
- NADH + H+ + Ubiquinone-8 => NAD + Ubiquinol-8 in the cytosol. NADH dehydrogenase (ubiquinone-8 ) (EC 1.6.5.2, 1.6.5.3, 1.6.5.9), encoded by peg.902.
- H2O [cytosol] + ATP [cytosol] + gly-glu-L [extracellular] => ADP [cytosol] + Phosphate [cytosol] + H+ [cytosol] + gly-glu-L [cytosol]. Dipeptide transport via ABC system (gly-glu), encoded by peg.1554 and peg.1555 and peg.1556 and peg.1557 and peg.1558.
- H2O [cytosol] + ATP [cytosol] + Spermidine [extracellular] => ADP [cytosol] + Phosphate [cytosol] + H+ [cytosol] + Spermidine [cytosol]. Spermidine-ABC transport (EC 3.6.3.31), encoded by peg.564 and peg.728 and peg.729 and peg.730.
- CTP + 1,2-dihexadecanoyl-sn-glycerol 3-phosphate <=> PPi + CDP-1,2-dihexadecanoylglycerol in the cytosol. CDP-diacylglycerol synthetase (n-C16:0) (EC 2.7.7.41), encoded by peg.235.
- (S)-3-Hydroxyhexadecanoyl-CoA <=> H2O + (2E)-Hexadecenoyl-CoA in the cytosol. (S)-3-Hydroxyhexadecanoyl-CoA hydro-lyase (EC 4.2.1.17), encoded by peg.1411.
- NADH + H+ + (2E)-Hexadecenoyl-CoA => NAD + Palmitoyl-CoA in the cytosol. acyl-CoA dehydrogenase (hexadecanoyl-CoA) (EC 1.3.99.3), encoded by peg.1410.
- Nicotinamide ribonucleotide [extracellular] <=> Nicotinamide ribonucleotide [cytosol]. NMN permease, encoded by (peg.1697) or (peg.1707) or (peg.186).
- CTP + 1,2-dioctadec-11-enoyl-sn-glycerol 3-phosphate <=> PPi + CDP-1,2-dioctadec-11-enoylglycerol in the cytosol. CDP-diacylglycerol synthetase (n-C18:1) (EC 2.7.7.41), encoded by peg.235.
- H2O [cytosol] + ATP [cytosol] + Gly-Leu [extracellular] => ADP [cytosol] + Phosphate [cytosol] + Gly-Leu [cytosol]. Gly-Leu ABC transporters (EC 3.A.1.5.-), encoded by peg.1554 and peg.1555 and peg.1556 and peg.1557 and peg.1558.
- NAD + (R)-3-Hydroxybutanoate <=> NADH + H+ + Acetoacetate in the cytosol. (R)-3-Hydroxybutanoate:NAD+ oxidoreductase (EC 1.1.1.30), encoded by peg.800.
- H2O + 3 H+ + Allophanate => 2 CO2 + 2 NH3 in the cytosol. Urea-1-carboxylate amidohydrolase (EC 3.5.1.54), encoded by peg.85 and peg.87.
- NAD + TTP <=> NADP + dTDP in the cytosol. NAD kinase (dTTP) (EC 2.7.1.23), encoded by peg.1375.
- dTDP-rhamnose + kdo-phospho-heptosyl-phospho-heptosyl-heptosyl-kdo2-lipidA <=> dTDP + inner core oligosaccharide lipid A in the cytosol. rhamnosyltransferase I (LPS core biosynthesis), encoded by INITIALGAPFILLING.
- UDP-glucose + inner core oligosaccharide lipid A <=> UDP + glucosyl-inner core oligosaccharide lipid A in the cytosol. glucosyltransferase I (LPS core synthesis) (EC 2.4.1.-), encoded by INITIALGAPFILLING.
- UDP-glucose + glucosyl-inner core oligosaccharide lipid A <=> UDP + galactosyl-glucosyl-inner core oligosaccharide lipid A in the cytosol. galactosyltransferase I (LPS core synthesis) (EC 2.4.1.-), encoded by INITIALGAPFILLING.
- UDP-glucose + galactosyl-glucosyl-inner core oligosaccharide lipid A <=> UDP + glucosyl-galactosyl-glucosyl-inner core oligosaccharide lipid A in the cytosol. glucosyltransferase II (LPS core synthesis) (EC 2.4.1.-), encoded by INITIALGAPFILLING.
- UDP-glucose + glucosyl-galactosyl-glucosyl-inner core oligosaccharide lipid A <=> UDP + glucosyl-glucosyl-galactosyl-glucosyl-inner core oligosaccharide lipid A in the cytosol. glucosyltransferase III (LPS core synthesis) (EC 2.4.1.-), encoded by INITIALGAPFILLING.
- ADP-L-glycero-D-manno-heptose + glucosyl-glucosyl-galactosyl-glucosyl-inner core oligosaccharide lipid A <=> ADP + core oligosaccharide lipid A in the cytosol. heptosyltransferase IV (LPS core synthesis) (EC 2.4.1.56), encoded by INITIALGAPFILLING.
- H2O [cytosol] + ATP [cytosol] + Pb [cytosol] => ADP [cytosol] + Phosphate [cytosol] + H+ [cytosol] + Pb [extracellular]. Lead (Pb+2) ABC transporter, encoded by peg.394.
- NAD + (S)-3-Hydroxyhexadecanoyl-CoA <=> NADH + H+ + 3-Oxopalmitoyl-CoA in the cytosol. (S)-3-Hydroxyhexadecanoyl-CoA:NAD+ oxidoreductase (EC 1.1.1.35), encoded by peg.1411.
- H+ [extracellular] + L-Arabinose [extracellular] <=> H+ [cytosol] + L-Arabinose [cytosol]. L-arabinose transport via proton symport, encoded by (peg.1414) or (peg.679 and peg.680).
- H2O [cytosol] + ATP [cytosol] + ala-L-asp-L [extracellular] => ADP [cytosol] + Phosphate [cytosol] + H+ [cytosol] + ala-L-asp-L [cytosol]. Dipeptide transport via ABC system (ala-asp) (EC 3.6.3.23, 3.A.1.5.-), encoded by peg.1554 and peg.1555 and peg.1556 and peg.1557 and peg.1558.
- H2O [cytosol] + ATP [cytosol] + Zn2+ [extracellular] => ADP [cytosol] + Phosphate [cytosol] + Zn2+ [cytosol] + H+ [cytosol]. Zinc-ABC transport (EC 3.A.1.15.-, 7.2.2.s), encoded by peg.179 and peg.180 and peg.181.
- H+ [extracellular] + Uridine [extracellular] <=> H+ [cytosol] + Uridine [cytosol]. Uridine ion-coupled transport, encoded by peg.1564.
- L-Lysine [extracellular] + H+ [extracellular] => L-Lysine [cytosol] + H+ [cytosol]. L-lysine reversible transport via proton symport, encoded by peg.300.
- 24 UDP-glucose + Stearoyllipoteichoic acid (n=24), linked, unsubstituted <=> 24 UDP + Stearoyllipoteichoic acid (n=24), linked, glucose substituted in the cytosol. stearoyl-lipoteichoic acid synthesis (n=24), linked, glucose substituted (EC 2.4.1.52), encoded by peg.1395.
- CTP + 1,2-dianteisopentadecanoyl-sn-glycerol 3-phosphate <=> PPi + CDP-1,2-dianteisopentadecanoylglycerol in the cytosol. anteisopentadecanoyl-phosphatidate cytidylyltransferase (EC 2.7.7.41), encoded by peg.235.
- ATP + CoA + H+ + fa6 => PPi + AMP + fa6coa in the cytosol. FACOAL160(ISO) (EC 6.2.1.3), encoded by (peg.1255) or (peg.1409).
- NADP + 2 GSH <=> NADPH + H+ + Oxidized glutathione in the cytosol. glutathione:NADP+ oxidoreductase (EC 1.8.1.7), encoded by peg.826.
- H+ [extracellular] + K+ [cytosol] <=> H+ [cytosol] + K+ [extracellular]. potassium transport out via proton antiport (EC 2.A.37.-.-), encoded by (peg.294) or (peg.840).
- CTP + 1,2-dihexadec-9-enoyl-sn-glycerol 3-phosphate <=> PPi + CDP-1,2-dihexadec-9-enoylglycerol in the cytosol. CDP-diacylglycerol synthetase (n-C16:1) (EC 2.7.7.41), encoded by peg.235.
- NAD + (S)-Hydroxyoctanoyl-CoA <=> NADH + H+ + 3-Oxooctanoyl-CoA in the cytosol. (S)-Hydroxyoctanoyl-CoA:NAD+ oxidoreductase (EC 1.1.1.35), encoded by peg.1411.
- ATP + CoA + H+ + fa4 => PPi + AMP + fa4coa in the cytosol. FACOAL150(anteiso) (EC 6.2.1.3), encoded by (peg.1255) or (peg.1409).
- NAD + (3S)-3-Hydroxyadipyl-CoA <=> NADH + H+ + 3-Oxoadipyl-CoA in the cytosol. (S)-3-hydroxyacyl-CoA:NAD+ oxidoreductase (EC 1.1.1.35), encoded by peg.1411.
- NAD + (S)-3-Hydroxydodecanoyl-CoA <=> NADH + H+ + 3-Oxododecanoyl-CoA in the cytosol. (S)-3-Hydroxydodecanoyl-CoA:NAD+ oxidoreductase (EC 1.1.1.35), encoded by peg.1411.
- CTP + 1,2-diisopentadecanoyl-sn-glycerol 3-phosphate <=> PPi + CDP-1,2-diisopentadecanoylglycerol in the cytosol. isopentadecanoyl-phosphatidate cytidylyltransferase (EC 2.7.7.41), encoded by peg.235.
- 24 UDP-glucose + Palmitoyllipoteichoic acid (n=24), linked, unsubstituted <=> 24 UDP + Palmitoyllipoteichoic acid (n=24), linked, glucose substituted in the cytosol. palmitoyl-lipoteichoic acid synthesis (n=24), linked, glucose substituted (EC 2.4.1.52), encoded by peg.1395.
- H2O [cytosol] + ATP [cytosol] + Cys-Gly [extracellular] => ADP [cytosol] + Phosphate [cytosol] + H+ [cytosol] + Cys-Gly [cytosol]. Dipeptide transport via ABC system (cgly) (EC 3.6.3.23, 3.A.1.5.-), encoded by peg.1554 and peg.1555 and peg.1556 and peg.1557 and peg.1558.
- H2O [cytosol] + ATP [cytosol] + Gly-Phe [extracellular] => ADP [cytosol] + Phosphate [cytosol] + Gly-Phe [cytosol]. Gly-Phe ABC transporters (EC 3.A.1.5.-), encoded by peg.1554 and peg.1555 and peg.1556 and peg.1557 and peg.1558.
- 24 UDP-glucose + Isoheptadecanoyllipoteichoic acid (n=24), linked, unsubstituted <=> 24 UDP + Isoheptadecanoyllipoteichoic acid (n=24), linked, glucose substituted in the cytosol. isoheptadecanoyl-lipoteichoic acid synthesis (n=24), linked, glucose substituted (EC 2.4.1.52), encoded by peg.1395.
- ATP + CoA + H+ + hexadecenoate => PPi + AMP + Hexadecenoyl-CoA in the cytosol. fatty-acid--CoA ligase (hexadecenoate), peroxisomal (EC 6.2.1.3), encoded by (peg.1255) or (peg.1409).
- ATP + CoA + H+ + fa3 => PPi + AMP + fa3coa in the cytosol. FACOAL150(ISO) (EC 6.2.1.3), encoded by (peg.1255) or (peg.1409).
- H2O + AppppA => 2 ADP in the cytosol. P1,P4-Bis(5'-nucleosyl)-tetraphosphate nucleotidebisphosphohydrolase (EC 3.6.1.41), encoded by peg.553.
- (S)-3-Hydroxydodecanoyl-CoA <=> H2O + (2E)-Dodecenoyl-CoA in the cytosol. (S)-3-Hydroxydodecanoyl-CoA hydro-lyase (EC 4.2.1.17), encoded by peg.1411.
- NADH + H+ + (2E)-Dodecenoyl-CoA => NAD + Lauroyl-CoA in the cytosol. acyl-CoA dehydrogenase (dodecanoyl-CoA) (EC 1.3.99.3), encoded by peg.1410.
- H+ [extracellular] + Thymidine [extracellular] <=> H+ [cytosol] + Thymidine [cytosol]. Thymidine ion-coupled transport, encoded by peg.1564.
- H2O [cytosol] + ATP [cytosol] + Putrescine [extracellular] => ADP [cytosol] + Phosphate [cytosol] + H+ [cytosol] + Putrescine [cytosol]. Putrescine-ABC transport (EC 3.6.3.31), encoded by peg.564 and peg.728 and peg.729 and peg.730.
- (S)-Hydroxyoctanoyl-CoA <=> H2O + (2E)-Octenoyl-CoA in the cytosol. (S)-Hydroxyoctanoyl-CoA hydro-lyase (EC 4.2.1.17), encoded by peg.1411.
- NADH + H+ + (2E)-Octenoyl-CoA => NAD + Octanoyl-CoA in the cytosol. acyl-CoA dehydrogenase (octanoyl-CoA) (EC 1.3.99.3), encoded by peg.1410.
- 24 UDP-glucose + Anteisoheptadecanoyllipoteichoic acid (n=24), linked, unsubstituted <=> 24 UDP + Anteisoheptadecanoyllipoteichoic acid (n=24), linked, glucose substituted in the cytosol. anteisoheptadecanoyl-lipoteichoic acid synthesis (n=24), linked, glucose substituted (EC 2.4.1.52), encoded by peg.1395.
- O2 + S-Dihydroorotate => H2O2 + Orotate in the cytosol. (S)-Dihydroorotate:oxygen oxidoreductase (EC 1.3.3.1), encoded by peg.36.
- Isopentenyldiphosphate + Farnesyldiphosphate => PPi + Geranylgeranyl diphosphate in the cytosol. trans,trans-Farnesyl-diphosphate:isopentenyl-diphosphate (EC 2.5.1.29), encoded by (peg.1442) or (peg.912).
- Isopentenyldiphosphate + Geranylgeranyl diphosphate => PPi + pendp in the cytosol. GGTT (EC 2.5.1.81), encoded by (peg.1442) or (peg.912).
- Isopentenyldiphosphate + pendp => PPi + all-trans-Hexaprenyl diphosphate in the cytosol. PPTT (EC 2.5.1.33), encoded by (peg.1442) or (peg.912).
- Isopentenyldiphosphate + all-trans-Hexaprenyl diphosphate => PPi + all-trans-Heptaprenyl diphosphate in the cytosol. trans-hexaprenyltranstransferase (EC 2.5.1.30), encoded by (peg.1442) or (peg.912).
- Isopentenyldiphosphate + all-trans-Heptaprenyl diphosphate => PPi + Farnesylfarnesylgeraniol in the cytosol. rxn12008 (EC 2.5.1.-), encoded by (peg.1442) or (peg.912).
- H+ + 1-4-Dihydroxy-2-naphthoate + Farnesylfarnesylgeraniol => CO2 + PPi + 2-Demethylmenaquinol 8 in the cytosol. 1,4-dihydroxy-2-naphthoate octaprenyltransferase (EC 2.5.1.74), encoded by INITIALGAPFILLING.
- NAD + (S)-3-Hydroxytetradecanoyl-CoA <=> NADH + H+ + 3-Oxotetradecanoyl-CoA in the cytosol. (S)-3-Hydroxytetradecanoyl-CoA:NAD+ oxidoreductase (EC 1.1.1.35), encoded by peg.1411.
- H2O [cytosol] + ATP [cytosol] + ala-L-Thr-L [extracellular] => ADP [cytosol] + Phosphate [cytosol] + H+ [cytosol] + ala-L-Thr-L [cytosol]. Dipeptide transport via ABC system (ala-thr) (EC 3.A.1.5.-), encoded by peg.1554 and peg.1555 and peg.1556 and peg.1557 and peg.1558.
- PRPP + XAN => PPi + XMP in the cytosol. XMP:pyrophosphate phosphoribosyltransferase (EC 2.4.2.8), encoded by peg.177.
- K+ [extracellular] <=> K+ [cytosol]. Potassium uptake (EC 1.A.1.-.-), encoded by peg.1546.
- AMP + H+ + Triphosphate <=> ADP + PPi in the cytosol. adenylate kinase (Inorganic triphosphate) (EC 2.7.4.3), encoded by peg.1129.
- H+ + H2CO3 <=> H2O + CO2 in the cytosol. Carbonic acid hydro-lyase (EC 4.2.1.1), encoded by peg.1076.
- H2O [cytosol] + ATP [cytosol] + D-Methionine [extracellular] => ADP [cytosol] + Phosphate [cytosol] + H+ [cytosol] + D-Methionine [cytosol]. D-Methionine-ABC transport (EC 7.4.2.j), encoded by peg.1249 and peg.329 and peg.1095 and peg.1096.
- H2O [cytosol] + ATP [cytosol] + ala-L-glu-L [extracellular] => ADP [cytosol] + Phosphate [cytosol] + H+ [cytosol] + ala-L-glu-L [cytosol]. Dipeptide transport via ABC system (ala-glu) (EC 3.A.1.5.-), encoded by peg.1554 and peg.1555 and peg.1556 and peg.1557 and peg.1558.
- H2O [cytosol] + ATP [cytosol] + Gly-Gln [extracellular] => ADP [cytosol] + Phosphate [cytosol] + H+ [cytosol] + Gly-Gln [cytosol]. Dipeptide transport via ABC system (gly-gln) (EC 3.6.3.23, 3.A.1.5.-), encoded by peg.1554 and peg.1555 and peg.1556 and peg.1557 and peg.1558.
- H2O [cytosol] + ATP [cytosol] + gly-pro-L [extracellular] => ADP [cytosol] + Phosphate [cytosol] + H+ [cytosol] + gly-pro-L [cytosol]. Dipeptide transport via ABC system (gly-pro-L) (EC 3.A.1.5.-), encoded by peg.1554 and peg.1555 and peg.1556 and peg.1557 and peg.1558.
- H2O + gly-pro-L => Glycine + H+ + L-Proline in the cytosol. aminopeptidase, encoded by (peg.1734) or (peg.484) or (peg.651) or (peg.774).
- H2O [cytosol] + ATP [cytosol] + L-Methionine [extracellular] => ADP [cytosol] + Phosphate [cytosol] + L-Methionine [cytosol] + H+ [cytosol]. L-Methionine ABC transport (EC 3.6.3.22), encoded by peg.1249 and peg.329 and peg.1095 and peg.1096.
- 24 UDP-glucose + Isohexadecanoyllipoteichoic acid (n=24), linked, unsubstituted <=> 24 UDP + Isohexadecanoyllipoteichoic acid (n=24), linked, glucose substituted in the cytosol. isohexadecanoyl-lipoteichoic acid synthesis (n=24), linked, glucose substituted (EC 2.4.1.52), encoded by peg.1395.
- CTP + 1,2-diisotetradecanoyl-sn-glycerol 3-phosphate <=> PPi + CDP-1,2-diisotetradecanoylglycerol in the cytosol. isotetradecanoyl-phosphatidate cytidylyltransferase (EC 2.7.7.41), encoded by peg.235.
- 2 H+ [cytosol] + H2 [cytosol] + Ubiquinone-8 [cytosol] => 2 H+ [extracellular] + Ubiquinol-8 [cytosol]. hydrogenase (ubiquinone-8: 2 protons) (EC 1.18.99.1), encoded by peg.192.
- H2O [cytosol] + ATP [cytosol] + gly-asn-L [extracellular] => ADP [cytosol] + Phosphate [cytosol] + H+ [cytosol] + gly-asn-L [cytosol]. Dipeptide transport via ABC system (gly-asn) (EC 3.A.1.5.-), encoded by peg.1554 and peg.1555 and peg.1556 and peg.1557 and peg.1558.
- H2O + PPi => 2 Phosphate + 2 H+ in the cytosol. Pyrophosphate phosphohydrolase (EC 3.6.1.1), encoded by peg.895.
- NAD + (S)-Hydroxydecanoyl-CoA <=> NADH + H+ + 3-Oxodecanoyl-CoA in the cytosol. (S)-Hydroxydecanoyl-CoA:NAD+ oxidoreductase (EC 1.1.1.35), encoded by peg.1411.
- Phosphate [cytosol] + H+ [cytosol] => Phosphate [extracellular] + H+ [extracellular]. PIt6 (EC 2.A.20.-.-), encoded by peg.90.
- ATP + CoA + H+ + fa12 => PPi + AMP + fa12coa in the cytosol. FACOAL170(anteiso) (EC 6.2.1.3), encoded by (peg.1255) or (peg.1409).
- H+ [extracellular] + Xylose [extracellular] <=> H+ [cytosol] + Xylose [cytosol]. D-xylose transport in via proton symport, encoded by (peg.1414) or (peg.679 and peg.680).
- H2O [cytosol] + ATP [cytosol] + Cd2+ [cytosol] => ADP [cytosol] + Phosphate [cytosol] + H+ [cytosol] + Cd2+ [extracellular]. cadmium transport out via ABC system (EC 3.6.3.3, 3.6.3.46, 3.A.3.-.-), encoded by peg.394.
- 24 UDP-glucose + Isotetradecanoyllipoteichoic acid (n=24), linked, unsubstituted <=> 24 UDP + Isotetradecanoyllipoteichoic acid (n=24), linked, glucose substituted in the cytosol. isotetradecanoyl-lipoteichoic acid synthesis (n=24), linked, glucose substituted (EC 2.4.1.52), encoded by peg.1395.
- UDP-N-acetylglucosamine + Phosphoenolpyruvate <=> Phosphate + H+ + UDP-N-acetylglucosamine enolpyruvate in the cytosol. Phosphoenolpyruvate:UDP-N-acetyl-D-glucosamine (EC 2.5.1.7), encoded by peg.447.
- NADPH + H+ + UDP-N-acetylglucosamine enolpyruvate => NADP + UDP-MurNAc in the cytosol. UDP-N-acetylmuramate:NADP+ oxidoreductase (EC 1.1.1.158, 1.3.1.98), encoded by peg.448.
- ATP + CoA + H+ + Myristic acid => PPi + AMP + Myristoyl-CoA in the cytosol. fatty-acid--CoA ligase (tetradecanoate) (EC 6.2.1.3), encoded by (peg.1255) or (peg.1409).
- H2O [cytosol] + ATP [cytosol] + Ala-Gln [extracellular] => ADP [cytosol] + Phosphate [cytosol] + H+ [cytosol] + Ala-Gln [cytosol]. Dipeptide transport via ABC system (ala-gln) (EC 3.6.3.23, 3.A.1.5.-), encoded by peg.1554 and peg.1555 and peg.1556 and peg.1557 and peg.1558.
- ATP + 2 D-Alanine => ADP + Phosphate + H+ + Ala-Ala in the cytosol. D-AlanineD-Alanine ligase (ADP-forming) (EC 6.3.2.4), encoded by peg.159.
- ATP + Ala-Ala + UDP-N-acetylmuramoyl-L-alanyl-D-gamma-glutamyl-meso-2-6-diaminopimelate => ADP + Phosphate + H+ + UDP-N-acetylmuramoyl-L-alanyl-D-glutamyl-6-carboxy-L-lysyl-D-alanyl- D-alanine in the cytosol. UDP-N-acetylmuramoyl-L-alanyl-D-glutamyl-meso-2,6- (EC 6.3.2.15), encoded by peg.514.
- S-Dihydroorotate + Ubiquinone-8 => Orotate + Ubiquinol-8 in the cytosol. dihydoorotic acid dehydrogenase (quinone8) (EC 1.3.3.1, 1.3.5.2), encoded by peg.36.
- 24 UDP-glucose + Anteisopentadecanoyllipoteichoic acid (n=24), linked, unsubstituted <=> 24 UDP + Anteisopentadecanoyllipoteichoic acid (n=24), linked, glucose substituted in the cytosol. anteisopentadecanoyl-lipoteichoic acid synthesis (n=24), linked, glucose substituted (EC 2.4.1.52), encoded by peg.1395.
- H+ [extracellular] + Deoxycytidine [extracellular] <=> H+ [cytosol] + Deoxycytidine [cytosol]. Deoxycytidine ion-coupled transport, encoded by peg.1564.
- H2O + ATP => ADP + Phosphate + H+ in the cytosol. ATP phosphohydrolase (protein-secreting) (EC 3.6.1.3), spontaneous (no gene).
- H+ + 2-isopropyl-3-oxosuccinate => CO2 + 4MOP in the cytosol. 2-Oxo-4-methyl-3-carboxypentanoate decarboxylation, spontaneous (no gene).
- NAD + CoA + 4MOP <=> NADH + CO2 + Isovaleryl-CoA in the cytosol. 4-Methyl-2-oxopentanoate:NAD+ oxidoreductase (EC 1.2.1.25), encoded by GAPFILLING.
- H2O + 5-Hydroxyisourate => CO2 + (R)-Allantoin in the cytosol. rxn04132, spontaneous (no gene).
- H2O + 5-Hydroxyisourate => CO2 + Allantoin in the cytosol. rxn04133, spontaneous (no gene).
- H2O [cytosol] => H2O [extracellular]. H2Ot5, spontaneous (no gene).
- CO2 [extracellular] <=> CO2 [cytosol]. CO2 transport via diffusion, spontaneous (no gene).
- O2 [extracellular] <=> O2 [cytosol]. O2 transport via diffusion, spontaneous (no gene).
- L-Glutamate5-semialdehyde => H2O + H+ + 1-Pyrroline-5-carboxylate in the cytosol. L-glutamate 5-semialdehyde dehydratase (spontaneous), spontaneous (no gene).
- H+ + 2-Amino-3-oxo-4-phosphonooxybutyrate => CO2 + 3-Amino-2-oxopropyl phosphate in the cytosol. rxn05116, spontaneous (no gene).
- L-2-Amino-6-oxopimelate => H2O + H+ + tetrahydrodipicolinate in the cytosol. rxn03012 (EC 3.5.99.-), spontaneous (no gene).
- 2 H+ + Carbamate <=> CO2 + NH3 in the cytosol. carbamate hydro-lyase (EC 4.2.1.104), spontaneous (no gene).
- H+ + L-2-Amino-acetoacetate => CO2 + Aminoacetone in the cytosol. L-2-amino-3-oxobutanoate decarboxylation (spontaneous), spontaneous (no gene).
- H+ + 5-Hydroxy-2-oxo-4-ureido-2,5-dihydro-1H-imidazole-5-carboxylate => CO2 + (R)-Allantoin in the cytosol. rxn04457, spontaneous (no gene).
- H+ + 5-Hydroxy-2-oxo-4-ureido-2,5-dihydro-1H-imidazole-5-carboxylate => CO2 + Allantoin in the cytosol. rxn04456 (EC 4.1.1.-), spontaneous (no gene).
- 2-Aminoadipate 6-semialdehyde => H2O + H+ + delta1-Piperideine-6-L-carboxylate in the cytosol. 2-Aminoadipate 6-semialdehyde (EC 1.4.1.18), spontaneous (no gene).
- 2-Oxo-6-aminocaproate => H2O + H+ + delta1-Piperideine-2-carboxylate in the cytosol. 6-Amino-2-oxohexanoate cyclation, spontaneous (no gene).
- Urea [extracellular] <=> Urea [cytosol]. Urea transport via facilitate diffusion, spontaneous (no gene).
- Sulfate [extracellular] + H+ [extracellular] <=> Sulfate [cytosol] + H+ [cytosol]. sulfate transport in via proton symport (EC 2.A.53.-.-), encoded by UNIVERSAL.
- H2O + ATP + GTP + Sulfate <=> Phosphate + PPi + GDP + APS in the cytosol. Sulfate adenyltransferase (EC 2.7.7.4), encoded by peg.917 and peg.920.
- Cl- [extracellular] <=> Cl- [cytosol]. chlorideion transport out via diffusion, encoded by UNIVERSAL.
- H2O [cytosol] + ATP [cytosol] + Mg_Mg [extracellular] => ADP [cytosol] + Phosphate [cytosol] + H+ [cytosol] + Mg_Mg [cytosol]. magnesium transport via ABC system (EC 3.6.3.2, 7.2.2.m), encoded by UNIVERSAL.
- H2O [cytosol] + ATP [cytosol] + fe3 [extracellular] => ADP [cytosol] + Phosphate [cytosol] + H+ [cytosol] + fe3 [cytosol]. Fe3+-ABC transport (EC 3.6.3.30, 7.2.2.e), encoded by UNIVERSAL.
- dTDP-4-oxo-6-deoxy-D-glucose <=> dTDP-4-oxo-L-rhamnose in the cytosol. dTDP-4-dehydro-6-deoxy-D-glucose 3,5-epimerase (EC 5.1.3.13), encoded by INITIALGAPFILLING.
- NADP + dTDP-rhamnose <=> NADPH + H+ + dTDP-4-oxo-L-rhamnose in the cytosol. dTDP-6-deoxy-L-mannose:NADP+ 4-oxidoreductase (EC 1.1.1.133), encoded by INITIALGAPFILLING.
- H+ + 3-Octaprenyl-4-hydroxybenzoate => CO2 + 2-Octaprenylphenol in the cytosol. Octaprenyl-hydroxybenzoate decarboxylase (EC 4.1.1.-), encoded by INITIALGAPFILLING.
- ATP + D-Glycero-D-manno-heptose7-phosphate <=> ADP + D-Glycero-D-manno-heptose1-7-bisphosphate in the cytosol. D-glycero-D-manno-heptose 7-phosphate kinase (EC 2.7.-.-), encoded by INITIALGAPFILLING.
- H2O + D-Glycero-D-manno-heptose1-7-bisphosphate => Phosphate + H+ + D-Glycero-D-manno-heptose1-phosphate in the cytosol. D-glycero-D-manno-heptose 1,7-bisphosphate phosphatase (EC 3.1.-.-), encoded by INITIALGAPFILLING.
- ATP + D-Glycero-D-manno-heptose1-phosphate <=> PPi + ADP-D-glycero-D-manno-heptose in the cytosol. D-glycero-D-manno-hepose 1-phosphate adenyltransferase (EC 2.7.-.-), encoded by INITIALGAPFILLING.
- ADP-D-glycero-D-manno-heptose <=> ADP-L-glycero-D-manno-heptose in the cytosol. ADP-D-glycero-D-manno-heptose 6-epimerase (EC 5.1.3.20), encoded by INITIALGAPFILLING.
- kdo2-lipid a + ADP-L-glycero-D-manno-heptose <=> ADP + heptosyl-kdo2-lipidA in the cytosol. heptosyltransferase I (LPS core synthesis) (EC 2.4.1.-), encoded by INITIALGAPFILLING.
- ADP-L-glycero-D-manno-heptose + heptosyl-kdo2-lipidA <=> ADP + heptosyl-heptosyl-kdo2-lipidA in the cytosol. heptosyltransferase II (LPS core synthesis) (EC 2.4.1.-), encoded by INITIALGAPFILLING.
- ATP + heptosyl-heptosyl-kdo2-lipidA <=> ADP + phospho-heptosyl-heptosyl-kdo2-lipidA in the cytosol. LPS heptose kinase I (LPS core synthesis) (EC 2.7.-.-), encoded by INITIALGAPFILLING.
- ADP-L-glycero-D-manno-heptose + phospho-heptosyl-heptosyl-kdo2-lipidA <=> ADP + heptosyl-phospho-heptosyl-heptosyl-kdo2-lipidA in the cytosol. heptosyltransferase III (LPS core synthesis) (EC 2.4.1.-), encoded by INITIALGAPFILLING.
- ATP + heptosyl-phospho-heptosyl-heptosyl-kdo2-lipidA <=> ADP + phospho-heptosyl-phospho-heptosyl-heptosyl-kdo2-lipidA in the cytosol. LPS heptose kinase II (LPS core synthesis), encoded by INITIALGAPFILLING.
- CMP-KDO + phospho-heptosyl-phospho-heptosyl-heptosyl-kdo2-lipidA <=> CMP + kdo-phospho-heptosyl-phospho-heptosyl-heptosyl-kdo2-lipidA in the cytosol. 3-deoxy-D-manno-octulosonic acid transferase III (LPS core biosynthesis), encoded by INITIALGAPFILLING.
- Lauroyl-KDO2-lipid IV(A) + Myristoyl-ACP => kdo2-lipid a + ACP in the cytosol. Endotoxin Synthesis (myristoyl transferase) (EC 2.3.1.-), encoded by INITIALGAPFILLING.
- H2O + Cystathionine => NH3 + L-Cysteine + 2-Oxobutyrate in the cytosol. L-Cystathionine Lysteine-lyase (deaminating) (EC 4.4.1.1), encoded by GAPFILLING.
- NADP + 5-Methyltetrahydrofolate <=> NADPH + H+ + 5-10-Methylenetetrahydrofolate in the cytosol. 5-methyltetrahydrofolate:NADP+ oxidoreductase (EC 1.5.1.20), encoded by GAPFILLING.
- H2O + NAD + Glycolaldehyde <=> NADH + 2 H+ + Glycolate in the cytosol. glycolaldehyde:NAD+ oxidoreductase (EC 1.2.1.21), encoded by GAPFILLING.
- Chorismate <=> Isochorismate in the cytosol. Chorismate hydroxymutase (EC 5.4.4.2), encoded by GAPFILLING.
- 2-Oxoglutarate + H+ + Isochorismate => CO2 + 2-Succinyl-5-enolpyruvyl-6-hydroxy-3-cyclohexene-1-carboxylate in the cytosol. 2-succinyl-5-enolpyruvyl-6-hydroxy-3-cyclohexene-1-carboxylate (EC 2.2.1.9), encoded by GAPFILLING.
- 2-Succinyl-5-enolpyruvyl-6-hydroxy-3-cyclohexene-1-carboxylate => Pyruvate + SHCHC in the cytosol. 2-succinyl-6-hydroxy-2,4-cyclohexadiene-1-carboxylate synthase (EC 4.2.99.20), encoded by GAPFILLING.
- SHCHC => H2O + Succinylbenzoate in the cytosol. O-succinylbenzoate-CoA synthase (EC 4.2.1.-), encoded by GAPFILLING.
- ATP + Nicotinate ribonucleotide <=> PPi + Deamido-NAD in the cytosol. ATP:nicotinamide-nucleotide adenylyltransferase (EC 2.7.7.18), encoded by GAPFILLING.
- ATP + NH3 + Deamido-NAD => NAD + PPi + AMP in the cytosol. Deamino-NAD+:ammonia ligase (AMP-forming) (EC 6.3.1.5, 6.3.5.1), encoded by GAPFILLING.
- FAD + 2-Methylbutyryl-CoA <=> FADH2 + Tiglyl-CoA in the cytosol. (S)-2-methylbutanoyl-CoA:acceptor 2,3-oxidoreductase (EC 1.3.99.3), encoded by GAPFILLING.
- Succinylbenzoyl-CoA => CoA + 1-4-Dihydroxy-2-naphthoate in the cytosol. O-Succinylbenzoyl-CoA 1,4-dihydroxy-2-naphthoate-lyase (EC 4.1.3.36), encoded by GAPFILLING.
- 3 H2O + 7,8-Dihydroneopterin 3'-triphosphate => 3 Phosphate + 3 H+ + Dihydroneopterin in the cytosol. 2-Amino-4-hydroxy-6-(erythro-1,2,3-trihydroxypropyl) (EC 3.1.3.1), encoded by GAPFILLING.
- H2O + 5-Amino-6--5-phosphoribitylaminouracil => Phosphate + H+ + 4--1-D-Ribitylamino-5-aminouracil in the cytosol. pyrimidine phosphatase (EC 3.1.3.-), encoded by GAPFILLING.
- H2O [cytosol] + ATP [cytosol] + Mn2+ [extracellular] => ADP [cytosol] + Phosphate [cytosol] + Mn2+ [cytosol] + H+ [cytosol]. Manganese-ABC transport (EC 3.6.3.35, 3.A.1.15.-, 7.2.2.c), encoded by GAPFILLING.
- H2O [cytosol] + ATP [cytosol] + Co2+ [extracellular] => ADP [cytosol] + Phosphate [cytosol] + H+ [cytosol] + Co2+ [cytosol]. Cobalt-ABC transport, encoded by GAPFILLING.
- H2O [cytosol] + ATP [cytosol] + Thiamin [extracellular] => ADP [cytosol] + Phosphate [cytosol] + H+ [cytosol] + Thiamin [cytosol]. Thiamin-ABC transport (EC 7.6.2.p), encoded by GAPFILLING.
- L-Arginine [extracellular] + H+ [extracellular] => L-Arginine [cytosol] + H+ [cytosol]. ARGt2, encoded by GAPFILLING.
- 2 Phosphate [cytosol] + D-glucose-6-phosphate [extracellular] <=> 2 Phosphate [extracellular] + D-glucose-6-phosphate [cytosol]. Glucose-6-phosphate transport via phosphate antiport, encoded by GAPFILLING.
- D-glucose-6-phosphate <=> beta-D-Glucose 6-phosphate in the cytosol. alpha-D-Glucose 6-phosphate ketol-isomerase (EC 5.1.3.15), encoded by peg.654.
- Glucose-1-phosphate <=> D-glucose-6-phosphate in the cytosol. alpha-D-Glucose 1-phosphate 1,6-phosphomutase (EC 5.4.2.5), encoded by peg.506.
- H2O [cytosol] + ATP [cytosol] + Ca2+ [extracellular] => ADP [cytosol] + Phosphate [cytosol] + Ca2+ [cytosol] + H+ [cytosol]. calcium transport via ABC system (EC 3.6.3.-), encoded by GAPFILLING.
- Maltose + Amylotriose <=> D-Glucose + Maltotetraose in the cytosol. Amylomaltase (maltotriose) (EC 2.4.1.25, 2.4.1.8, 3.2.1.20), encoded by peg.510.
- Maltose + Maltotetraose <=> D-Glucose + Maltopentaose in the cytosol. Amylomaltase (maltotetraose) (EC 2.4.1.25, 2.4.1.8, 3.2.1.20), encoded by peg.510.
- Maltose + Maltopentaose <=> D-Glucose + Maltohexaose in the cytosol. Amylomaltase (maltopentaose) (EC 2.4.1.25, 2.4.1.8, 3.2.1.20), encoded by peg.510.
- Maltose + Maltohexaose <=> D-Glucose + Maltoheptaose in the cytosol. Amylomaltase (maltohexaose) (EC 2.4.1.25), encoded by peg.510.
- Phosphate + H+ + Glycogen <=> Glucose-1-phosphate + glycogen(n-1) in the cytosol. cpd00155 phosphorylase, encoded by peg.509.
- Glucose-1-phosphate + TTP <=> PPi + dTDPglucose in the cytosol. dTTP:alpha-D-glucose-1-phosphate thymidylyltransferase (EC 2.7.7.33), encoded by GAPFILLING.
- ADPglucose + glycogen(n-1) <=> ADP + Glycogen in the cytosol. glycogen synthase (ADPGlc) (EC 2.4.1.21), encoded by peg.508.
- H2O [cytosol] + ATP [cytosol] + Cu2+ [extracellular] => ADP [cytosol] + Phosphate [cytosol] + Cu2+ [cytosol] + H+ [cytosol]. Copper transport via ABC system, encoded by peg.394.
- H2O [cytosol] + ATP [cytosol] + Cu2+ [cytosol] => ADP [cytosol] + Phosphate [cytosol] + Cu2+ [extracellular] + H+ [cytosol]. Copper export via ATPase (EC 3.6.3.-, 3.6.3.4, 3.A.3.-.-), encoded by peg.394.